A KEGG organism pathway
Organism: Staphylococcus taiwanensis (Prokaryotes > Bacteria > Bacilli > Staphylococcus)
Derived from the reference map by orthology, which does not show that the pathway is active here.

[Reaction sequence 1]
(1) beta-D-Glucose 6-phosphate <=> D-Glucono-1,5-lactone 6-phosphate. beta-D-Glucose 6-phosphate + NADP+ <=> D-Glucono-1,5-lactone 6-phosphate + NADPH + H+ (R02736, EC 1.1.1.363, 1.1.1.49). Catalysed by glucose-6-phosphate 1-dehydrogenase: HYI43_06565. Alternatively: beta-D-Glucose 6-phosphate + NAD+ <=> D-Glucono-1,5-lactone 6-phosphate + NADH + H+ (R10907, EC 1.1.1.363). Catalysed by glucose-6-phosphate 1-dehydrogenase: HYI43_06565.
(2) D-Glucono-1,5-lactone 6-phosphate <=> 6-Phospho-D-gluconate. D-Glucono-1,5-lactone 6-phosphate + H2O <=> 6-Phospho-D-gluconate (R02035, EC 3.1.1.31). Catalysed by 6-phosphogluconolactonase: HYI43_04860.
(3) 6-Phospho-D-gluconate <=> D-Ribulose 5-phosphate. 6-Phospho-D-gluconate + NADP+ <=> D-Ribulose 5-phosphate + CO2 + NADPH + H+ (R01528, EC 1.1.1.44). Catalysed by 6-phosphogluconate dehydrogenase: gndA (HYI43_06545). Alternatively: 6-Phospho-D-gluconate + NAD+ <=> D-Ribulose 5-phosphate + CO2 + NADH + H+ (R10221, EC 1.1.1.343). Catalysed by 6-phosphogluconate dehydrogenase: gndA.
(4) D-Ribulose 5-phosphate <=> D-Xylulose 5-phosphate (R01529, EC 5.1.3.1). Catalysed by ribulose-phosphate 3-epimerase: rpe (HYI43_07865).
(5) From the product of step 3: D-Ribulose 5-phosphate <=> D-Ribose 5-phosphate. D-Ribose 5-phosphate <=> D-Ribulose 5-phosphate (R01056, EC 5.3.1.6). Catalysed by ribose 5-phosphate isomerase A: HYI43_03405.
(6) D-Ribose 5-phosphate + D-Xylulose 5-phosphate <=> Sedoheptulose 7-phosphate + D-Glyceraldehyde 3-phosphate. Sedoheptulose 7-phosphate + D-Glyceraldehyde 3-phosphate <=> D-Ribose 5-phosphate + D-Xylulose 5-phosphate (R01641, EC 2.2.1.1). Catalysed by transketolase: tkt (HYI43_07275).
(7) Sedoheptulose 7-phosphate + D-Glyceraldehyde 3-phosphate <=> D-Erythrose 4-phosphate + D-Fructose 6-phosphate (R08575, EC 2.2.1.2). Catalysed by transaldolase: HYI43_05285.
(8) D-Erythrose 4-phosphate + D-Xylulose 5-phosphate <=> D-Fructose 6-phosphate + D-Glyceraldehyde 3-phosphate. D-Fructose 6-phosphate + D-Glyceraldehyde 3-phosphate <=> D-Erythrose 4-phosphate + D-Xylulose 5-phosphate (R01067, EC 2.2.1.1). Catalysed by transketolase: tkt.
(9) D-Fructose 6-phosphate <=> alpha-D-Glucose 6-phosphate. alpha-D-Glucose 6-phosphate <=> D-Fructose 6-phosphate (R13199, EC 5.3.1.9). Catalysed by glucose-6-phosphate isomerase: HYI43_09305.
(10) alpha-D-Glucose 6-phosphate <=> beta-D-Glucose 6-phosphate (R02739, EC 5.3.1.9). Catalysed by glucose-6-phosphate isomerase: HYI43_09305.

[Reaction sequence 2]
(1) D-Ribulose 5-phosphate + Formaldehyde <=> D-arabino-Hex-3-ulose 6-phosphate (R05338, EC 4.1.2.43). Catalysed by 3-hexulose-6-phosphate synthase: hxlA (HYI43_10895).
(2) D-arabino-Hex-3-ulose 6-phosphate <=> D-Fructose 6-phosphate (R05339, EC 5.3.1.27). Catalysed by 6-phospho-3-hexuloisomerase: hxlB (HYI43_10890).
(3) D-Fructose 6-phosphate <=> D-Fructose 1,6-bisphosphate. ATP + D-Fructose 6-phosphate <=> ADP + D-Fructose 1,6-bisphosphate (R00756, EC 2.7.1.11). Catalysed by 6-phosphofructokinase 1: pfkA (HYI43_05680).
(4) D-Fructose 1,6-bisphosphate <=> D-Glyceraldehyde 3-phosphate. D-Fructose 1,6-bisphosphate <=> Glycerone phosphate + D-Glyceraldehyde 3-phosphate (R01068, EC 4.1.2.13). Catalysed by fructose-bisphosphate aldolase, class I: HYI43_02075; fructose-bisphosphate aldolase, class II: HYI43_04325.

[Reaction sequence 3]
(1) Sulfate <=> Adenylyl sulfate. ATP + Sulfate <=> Diphosphate + Adenylyl sulfate (R00529, EC 2.7.7.4). Catalysed by sulfate adenylyltransferase: sat (HYI43_01925).
(2) Adenylyl sulfate <=> 3'-Phosphoadenylyl sulfate. ATP + Adenylyl sulfate <=> ADP + 3'-Phosphoadenylyl sulfate (R00509, EC 2.7.1.25). Catalysed by adenylylsulfate kinase: cysC (HYI43_01930).
(3) 3'-Phosphoadenylyl sulfate <=> Sulfite. Thioredoxin + 3'-Phosphoadenylyl sulfate <=> Thioredoxin disulfide + Sulfite + Adenosine 3',5'-bisphosphate (R02021, EC 1.8.4.8). Catalysed by phosphoadenosine phosphosulfate reductase: HYI43_01895.
(4) Sulfite <=> Hydrogen sulfide. Hydrogen sulfide + 3 NADP+ + 3 H2O <=> Sulfite + 3 NADPH + 3 H+ (R00858, EC 1.8.1.2). Catalysed by sulfite reductase (NADPH) flavoprotein alpha-component: HYI43_01900; sulfite reductase (NADPH) hemoprotein beta-component: cysI (HYI43_01905).

[Reaction sequence 4]
(1) Acetyl-CoA <=> Acetyl phosphate. Acetyl-CoA + Orthophosphate <=> CoA + Acetyl phosphate (R00230, EC 2.3.1.8). Catalysed by phosphate acetyltransferase: pta (HYI43_10800).
(2) Acetyl phosphate <=> Acetate. ATP + Acetate <=> ADP + Acetyl phosphate (R00315, EC 2.7.2.1). Catalysed by acetate kinase: HYI43_05615.

[Reaction sequence 5 (genes listed for only part of it)]
(1) CO2 + D-Ribulose 1,5-bisphosphate <=> 3-Phospho-D-glycerate. Reaction R00024. No gene is listed for this step.
(2) 3-Phospho-D-glycerate <=> 3-Phospho-D-glyceroyl phosphate. ATP + 3-Phospho-D-glycerate <=> ADP + 3-Phospho-D-glyceroyl phosphate (R01512, EC 2.7.2.3). Catalysed by phosphoglycerate kinase: HYI43_09775.
(3) 3-Phospho-D-glyceroyl phosphate <=> D-Glyceraldehyde 3-phosphate. D-Glyceraldehyde 3-phosphate + Orthophosphate + NAD+ <=> 3-Phospho-D-glyceroyl phosphate + NADH + H+ (R01061, EC 1.2.1.12, 1.2.1.59). Catalysed by glyceraldehyde 3-phosphate dehydrogenase (phosphorylating): gap (HYI43_09780); glyceraldehyde-3-phosphate dehydrogenase (NAD(P)+) (phosphorylating): gap (HYI43_05730). Alternatively: D-Glyceraldehyde 3-phosphate + Orthophosphate + NADP+ <=> 3-Phospho-D-glyceroyl phosphate + NADPH + H+ (R01063, EC 1.2.1.59). Catalysed by glyceraldehyde-3-phosphate dehydrogenase (NAD(P)+) (phosphorylating): gap.
(4) D-Glyceraldehyde 3-phosphate <=> Glycerone phosphate (R01015, EC 5.3.1.1). Catalysed by triosephosphate isomerase (TIM): HYI43_09770.
(5) D-Glyceraldehyde 3-phosphate + Glycerone phosphate <=> D-Fructose 1,6-bisphosphate. Reaction R01068 (HYI43_02075, HYI43_04325), as in step 4 of reaction sequence 2.
(6) D-Fructose 1,6-bisphosphate <=> D-Fructose 6-phosphate. D-Fructose 1,6-bisphosphate + H2O <=> D-Fructose 6-phosphate + Orthophosphate (R00762, EC 3.1.3.11). Catalysed by fructose-1,6-bisphosphatase III: HYI43_02605.
(7) D-Fructose 6-phosphate + D-Glyceraldehyde 3-phosphate <=> D-Erythrose 4-phosphate + D-Xylulose 5-phosphate. Reaction R01067 (tkt), as in step 8 of reaction sequence 1.
(8) D-Erythrose 4-phosphate + Glycerone phosphate <=> Sedoheptulose 1,7-bisphosphate. Sedoheptulose 1,7-bisphosphate <=> Glycerone phosphate + D-Erythrose 4-phosphate (R01829, EC 4.1.2.13). Catalysed by fructose-bisphosphate aldolase, class I: HYI43_02075; fructose-bisphosphate aldolase, class II: HYI43_04325.
(9) From the product of step 7: D-Erythrose 4-phosphate + D-Fructose 6-phosphate <=> Sedoheptulose 7-phosphate + D-Glyceraldehyde 3-phosphate. Reaction R08575 (HYI43_05285), as in step 7 of reaction sequence 1.
(10) From the product of step 8: Sedoheptulose 1,7-bisphosphate <=> Sedoheptulose 7-phosphate. Reaction R01845. No gene is listed for this step.
(11) Sedoheptulose 7-phosphate + D-Glyceraldehyde 3-phosphate <=> D-Ribose 5-phosphate + D-Xylulose 5-phosphate. Reaction R01641 (tkt), as in step 6 of reaction sequence 1.
(12) D-Ribose 5-phosphate <=> D-Ribulose 5-phosphate. Reaction R01056 (HYI43_03405), as in step 5 of reaction sequence 1.
(13) From the product of step 11: D-Xylulose 5-phosphate <=> D-Ribulose 5-phosphate. Reaction R01529 (rpe), as in step 4 of reaction sequence 1.
(14) D-Ribulose 5-phosphate <=> D-Ribulose 1,5-bisphosphate. Reaction R01523. No gene is listed for this step.

[Reaction sequence 6 (genes listed for only part of it)]
(1) Acetyl-CoA <=> Pyruvate. 2 Reduced ferredoxin + Acetyl-CoA + CO2 + 2 H+ <=> 2 Oxidized ferredoxin + Pyruvate + CoA (R01196, EC 1.2.7.11). Catalysed by 2-oxoglutarate/2-oxoacid ferredoxin oxidoreductase subunit alpha: HYI43_07525; 2-oxoglutarate/2-oxoacid ferredoxin oxidoreductase subunit beta: HYI43_07520.
(2) Pyruvate <=> Phosphoenolpyruvate. ATP + Pyruvate + Orthophosphate <=> AMP + Phosphoenolpyruvate + Diphosphate (R00206, EC 2.7.9.1). Catalysed by pyruvate, orthophosphate dikinase: HYI43_02015.
(3) Phosphoenolpyruvate <=> Oxaloacetate. Reaction R00345. No gene is listed for this step.
Alternative to steps 2-3: Pyruvate <=> Oxaloacetate. ATP + Pyruvate + HCO3- <=> ADP + Orthophosphate + Oxaloacetate (R00344, EC 6.4.1.1). Catalysed by pyruvate carboxylase: HYI43_08640.
(4) Oxaloacetate <=> (S)-Malate. Reaction R00342. No gene is listed for this step.
(5) (S)-Malate <=> Fumarate. Reaction R01082. No gene is listed for this step.
(6) Fumarate <=> Succinate. Quinone + Succinate <=> Hydroquinone + Fumarate (R02164, EC 1.3.5.1). Catalysed by succinate dehydrogenase flavoprotein subunit: sdhA (HYI43_08510); succinate dehydrogenase iron-sulfur subunit: sdhB (HYI43_08505); succinate dehydrogenase cytochrome b subunit: HYI43_08515.
(7) Succinate <=> Succinyl-CoA. ATP + Succinate + CoA <=> ADP + Orthophosphate + Succinyl-CoA (R00405, EC 6.2.1.5). Catalysed by succinyl-CoA synthetase alpha subunit: sucD (HYI43_07735); succinyl-CoA synthetase beta subunit: sucC (HYI43_07740).
(8) Succinyl-CoA <=> 2-Oxoglutarate. 2 Reduced ferredoxin + Succinyl-CoA + CO2 + 2 H+ <=> 2 Oxidized ferredoxin + 2-Oxoglutarate + CoA (R01197, EC 1.2.7.11, 1.2.7.3). Catalysed by 2-oxoglutarate/2-oxoacid ferredoxin oxidoreductase subunit alpha: HYI43_07525; 2-oxoglutarate/2-oxoacid ferredoxin oxidoreductase subunit beta: HYI43_07520.
(9) 2-Oxoglutarate <=> Isocitrate. Isocitrate + NADP+ <=> 2-Oxoglutarate + CO2 + NADPH + H+ (R00267, EC 1.1.1.42). Catalysed by isocitrate dehydrogenase: icd (HYI43_05700).
(10) Isocitrate <=> cis-Aconitate. Isocitrate <=> cis-Aconitate + H2O (R01900, EC 4.2.1.3). Catalysed by aconitate hydratase A / 2-methylisocitrate dehydratase: acnA (HYI43_07240).
(11) cis-Aconitate <=> Citrate. Citrate <=> cis-Aconitate + H2O (R01325, EC 4.2.1.3). Catalysed by aconitate hydratase A / 2-methylisocitrate dehydratase: acnA.
(12) Citrate <=> (3S)-Citryl-CoA. Reaction R01322. No gene is listed for this step.
(13) (3S)-Citryl-CoA <=> Oxaloacetate + Acetyl-CoA. Reaction R00354. No gene is listed for this step.

[Reaction sequence 7]
(1) Nitrate <=> Nitrite. Nitrite + Acceptor + H2O <=> Nitrate + Reduced acceptor (R00798, EC 1.7.99.-). Catalysed by nitrate reductase / nitrite oxidoreductase, alpha subunit: HYI43_03080; nitrate reductase / nitrite oxidoreductase, beta subunit: narH (HYI43_03085); nitrate reductase gamma subunit: narI (HYI43_03095).
(2) Nitrite <=> Ammonia. Ammonia + 3 NAD+ + 2 H2O <=> Nitrite + 3 NADH + 3 H+ (R00787, EC 1.7.1.4). Catalysed by nitrite reductase [NAD(P)H] small subunit: nirD (HYI43_03070); nitrite reductase [NAD(P)H] large subunit: HYI43_03065. Alternatively: Ammonia + 3 NADP+ + 2 H2O <=> Nitrite + 3 NADPH + 3 H+ (R00789, EC 1.7.1.4). Catalysed by nitrite reductase [NAD(P)H] small subunit: nirD; nitrite reductase [NAD(P)H] large subunit: HYI43_03065.

[Further reactions]
Acetyl-CoA <=> Malonyl-CoA. ATP + Acetyl-CoA + HCO3- <=> ADP + Orthophosphate + Malonyl-CoA (R00742, EC 6.4.1.2). Catalysed by acetyl-CoA carboxylase, biotin carboxylase subunit: HYI43_06100, accC (HYI43_06465); acetyl-CoA carboxylase carboxyl transferase subunit alpha: HYI43_05675; acetyl-CoA carboxylase carboxyl transferase subunit beta: HYI43_05670; acetyl-CoA carboxylase biotin carboxyl carrier protein: HYI43_06095, accB (HYI43_06460).
Propenoyl-CoA <=> Propanoyl-CoA. Propanoyl-CoA + NADP+ <=> Propenoyl-CoA + NADPH + H+ (R00919, EC 1.3.1.-). Catalysed by acrylyl-CoA reductase (NADPH): HYI43_03215.
Acetoacetyl-CoA <=> Acetyl-CoA. 2 Acetyl-CoA <=> CoA + Acetoacetyl-CoA (R00238, EC 2.3.1.9). Catalysed by acetyl-CoA C-acetyltransferase: HYI43_02390, HYI43_10875.
Catechol <=> 2-Hydroxymuconate semialdehyde. Catechol + Oxygen <=> 2-Hydroxymuconate semialdehyde (R00816, EC 1.13.11.2). Catalysed by catechol 2,3-dioxygenase: HYI43_02570, HYI43_08005.
2-Hydroxymuconate <=> gamma-Oxalocrotonate (R03966, EC 5.3.2.6). Catalysed by 4-oxalocrotonate tautomerase: HYI43_07175.
2-Hydroxy-2,4-pentadienoate <=> 4-Hydroxy-2-oxopentanoate. 2-Hydroxy-2,4-pentadienoate + H2O <=> 4-Hydroxy-2-oxopentanoate (R02601, EC 4.2.1.80). Catalysed by 2-keto-4-pentenoate hydratase: HYI43_11830.
4-Methylcatechol <=> 2-Hydroxy-5-methyl-cis,cis-muconic semialdehyde. 4-Methylcatechol + Oxygen <=> 2-Hydroxy-5-methyl-cis,cis-muconic semialdehyde (R05295, EC 1.13.11.2). Catalysed by catechol 2,3-dioxygenase: HYI43_02570, HYI43_08005.
2-Hydroxy-5-methyl-cis,cis-muconate <=> 2-Oxo-5-methyl-cis-muconate (R05389, EC 5.3.2.6). Catalysed by 4-oxalocrotonate tautomerase: HYI43_07175.
Oxaloacetate + Acetyl-CoA <=> Citrate. Citrate + CoA <=> Acetyl-CoA + H2O + Oxaloacetate (R00351, EC 2.3.3.5). Catalysed by 2-methylcitrate synthase: HYI43_05695.
Isocitrate <=> Oxalosuccinate. Isocitrate + NADP+ <=> Oxalosuccinate + NADPH + H+ (R01899, EC 1.1.1.42). Catalysed by isocitrate dehydrogenase: icd.
Oxalosuccinate <=> 2-Oxoglutarate. Oxalosuccinate <=> 2-Oxoglutarate + CO2 (R00268, EC 1.1.1.42). Catalysed by isocitrate dehydrogenase: icd.
2-Oxoglutarate <=> L-Glutamate. L-Glutamate + NADP+ + H2O <=> 2-Oxoglutarate + Ammonia + NADPH + H+ (R00248, EC 1.4.1.13). Catalysed by glutamate synthase (NADPH) large chain: gltB (HYI43_11655); glutamate synthase (NADPH) small chain: HYI43_11650.
5-Oxopentanoate <=> Glutarate. 5-Oxopentanoate + NAD+ + H2O <=> Glutarate + NADH + H+ (R02401, EC 1.2.1.20). Catalysed by succinate-semialdehyde dehydrogenase / glutarate-semialdehyde dehydrogenase: HYI43_00785.
Glycine <=> L-Serine. 5,10-Methylenetetrahydrofolate + Glycine + H2O <=> Tetrahydrofolate + L-Serine (R00945, EC 2.1.2.1). Catalysed by glycine hydroxymethyltransferase: HYI43_04385.
Hydroxypyruvate <=> D-Glycerate. D-Glycerate + NAD+ <=> Hydroxypyruvate + NADH + H+ (R01388, EC 1.1.1.26). Catalysed by glyoxylate reductase: HYI43_09470.
D-Glycerate <=> 2-Phospho-D-glycerate. D-Glycerate + ATP <=> 2-Phospho-D-glycerate + ADP (R08572, EC 2.7.1.165). Catalysed by glycerate 2-kinase: HYI43_02955, HYI43_09950.
2-Phospho-D-glycerate <=> Phosphoenolpyruvate. 2-Phospho-D-glycerate <=> Phosphoenolpyruvate + H2O (R00658, EC 4.2.1.11). Catalysed by enolase 1/2/3: eno (HYI43_09760).
Acetate <=> Acetyl-CoA. ATP + Acetate + CoA <=> AMP + Diphosphate + Acetyl-CoA (R00235, EC 6.2.1.1). Catalysed by acetyl-CoA synthetase: acsA (HYI43_05505).
Formate + Tetrahydrofolate <=> 10-Formyltetrahydrofolate. Tetrahydrofolate + Formate + ATP <=> ADP + Orthophosphate + 10-Formyltetrahydrofolate (R00943, EC 6.3.4.3). Catalysed by formate--tetrahydrofolate ligase: HYI43_05510.
10-Formyltetrahydrofolate <=> 5,10-Methenyltetrahydrofolate. 5,10-Methenyltetrahydrofolate + H2O <=> 10-Formyltetrahydrofolate + H+ (R01655, EC 3.5.4.9). Catalysed by methylenetetrahydrofolate dehydrogenase (NADP+) / methenyltetrahydrofolate cyclohydrolase: folD (HYI43_08890).
5,10-Methenyltetrahydrofolate <=> 5,10-Methylenetetrahydrofolate. 5,10-Methylenetetrahydrofolate + NADP+ <=> 5,10-Methenyltetrahydrofolate + NADPH (R01220, EC 1.5.1.5). Catalysed by methylenetetrahydrofolate dehydrogenase (NADP+) / methenyltetrahydrofolate cyclohydrolase: folD.
5,10-Methylenetetrahydrofolate <=> 5-Methyltetrahydrofolate. 5-Methyltetrahydrofolate + NAD+ <=> 5,10-Methylenetetrahydrofolate + NADH + H+ (R07168, EC 1.5.1.54). Catalysed by methionine synthase / methylenetetrahydrofolate reductase (NADH): HYI43_11940.
L-Aspartate <=> 4-Phospho-L-aspartate. ATP + L-Aspartate <=> ADP + 4-Phospho-L-aspartate (R00480, EC 2.7.2.4). Catalysed by aspartate kinase: HYI43_07050, HYI43_07350.
4-Phospho-L-aspartate <=> L-Aspartate 4-semialdehyde. L-Aspartate 4-semialdehyde + Orthophosphate + NADP+ <=> 4-Phospho-L-aspartate + NADPH + H+ (R02291, EC 1.2.1.11). Catalysed by aspartate-semialdehyde dehydrogenase: HYI43_07045.
Oxaloacetate <=> Phosphoenolpyruvate. ATP + Oxaloacetate <=> ADP + Phosphoenolpyruvate + CO2 (R00341, EC 4.1.1.49). Catalysed by phosphoenolpyruvate carboxykinase (ATP): pckA (HYI43_05250).
Nitrate <=> Nitrite. Nitrate + Hydroquinone <=> Nitrite + Quinone + H2O (R09497, EC 1.7.5.1). Catalysed by nitrate reductase / nitrite oxidoreductase, alpha subunit: HYI43_03080; nitrate reductase / nitrite oxidoreductase, beta subunit: narH; nitrate reductase gamma subunit: narI.
(Z)-But-2-ene-1,2,3-tricarboxylate <=> (2S,3R)-3-Hydroxybutane-1,2,3-tricarboxylate. (2S,3R)-3-Hydroxybutane-1,2,3-tricarboxylate <=> (Z)-But-2-ene-1,2,3-tricarboxylate + H2O (R04425, EC 4.2.1.99). Catalysed by aconitate hydratase A / 2-methylisocitrate dehydratase: acnA.
(S)-Malate <=> Oxaloacetate. (S)-Malate + Quinone <=> Oxaloacetate + Hydroquinone (R00361, EC 1.1.5.4). Catalysed by malate dehydrogenase (quinone): mqo (HYI43_02025), mqo (HYI43_03265).
Acetaldehyde <=> Acetate. Acetaldehyde + NAD+ + H2O <=> Acetate + NADH + H+ (R00710, EC 1.2.1.3). Catalysed by aldehyde dehydrogenase (NAD+): HYI43_02560, HYI43_04340.
Glycolaldehyde <=> Glycolate. Glycolaldehyde + NAD+ + H2O <=> Glycolate + NADH + H+ (R01333, EC 1.2.1.21). Catalysed by lactaldehyde dehydrogenase / glycolaldehyde dehydrogenase: aldA (HYI43_02585).
Glycolate <=> Glyoxylate. Glycolate + NAD+ <=> Glyoxylate + NADH + H+ (R00717, EC 1.1.1.26). Catalysed by glyoxylate reductase: HYI43_09470.
Pyruvate <=> Phosphoenolpyruvate. ATP + Pyruvate <=> ADP + Phosphoenolpyruvate (R00200, EC 2.7.1.40). Catalysed by pyruvate kinase: pyk (HYI43_05685).
Pyruvate <=> Acetyl-CoA. Pyruvate + CoA + NAD+ <=> Acetyl-CoA + CO2 + NADH + H+ (R00209, EC 1.2.1.104). Catalysed by pyruvate dehydrogenase E1 component subunit alpha: pdhA (HYI43_08750); pyruvate dehydrogenase E1 component subunit beta: HYI43_08745; dihydrolipoyl dehydrogenase: lpdA (HYI43_00860), lpdA (HYI43_06505), lpdA (HYI43_08735); pyruvate dehydrogenase E2 component (dihydrolipoyllysine-residue acetyltransferase): HYI43_00875, HYI43_08740.
Succinate semialdehyde <=> Succinate. Succinate semialdehyde + NAD+ + H2O <=> Succinate + NADH + H+ (R00713, EC 1.2.1.16). Catalysed by succinate-semialdehyde dehydrogenase / glutarate-semialdehyde dehydrogenase: HYI43_00785.
Succinate semialdehyde <=> Succinate. Succinate semialdehyde + NADP+ + H2O <=> Succinate + NADPH + H+ (R00714, EC 1.2.1.16, 1.2.1.79). Catalysed by succinate-semialdehyde dehydrogenase / glutarate-semialdehyde dehydrogenase: HYI43_00785.
L-Glutamate <=> L-Glutamine. 2 L-Glutamate + NADP+ <=> L-Glutamine + 2-Oxoglutarate + NADPH + H+ (R00114, EC 1.4.1.13). Catalysed by glutamate synthase (NADPH) large chain: gltB; glutamate synthase (NADPH) small chain: HYI43_11650.
L-Glutamate <=> 2-Oxoglutarate. L-Glutamate + NAD+ + H2O <=> 2-Oxoglutarate + Ammonia + NADH + H+ (R00243, EC 1.4.1.2). Catalysed by glutamate dehydrogenase: HYI43_09330.
2-Oxoglutarate <=> Succinyl-CoA. 2-Oxoglutarate + CoA + NAD+ <=> Succinyl-CoA + CO2 + NADH + H+ (R08549, EC 1.2.1.105). Catalysed by 2-oxoglutarate dehydrogenase E1 component: HYI43_06950; dihydrolipoyl dehydrogenase: lpdA; 2-oxoglutarate dehydrogenase E2 component (dihydrolipoamide succinyltransferase): sucB (HYI43_06955).
4-Aminobutanoate <=> Succinate semialdehyde. 4-Aminobutanoate + 2-Oxoglutarate <=> Succinate semialdehyde + L-Glutamate (R01648, EC 2.6.1.19). Catalysed by 4-aminobutyrate aminotransferase: HYI43_02105.
L-Glutamyl-tRNA(Glu) <=> (S)-4-Amino-5-oxopentanoate. L-Glutamyl-tRNA(Glu) + NADPH + H+ <=> (S)-4-Amino-5-oxopentanoate + tRNA(Glu) + NADP+ (R04109, EC 1.2.1.70). Catalysed by glutamyl-tRNA reductase: HYI43_05810.
(S)-4-Amino-5-oxopentanoate <=> 5-Aminolevulinate. 5-Aminolevulinate <=> (S)-4-Amino-5-oxopentanoate (R02272, EC 5.4.3.8). Catalysed by glutamate-1-semialdehyde 2,1-aminomutase: HYI43_05145, hemL (HYI43_05835).
5-Aminolevulinate <=> Porphobilinogen. 2 5-Aminolevulinate <=> Porphobilinogen + 2 H2O (R00036, EC 4.2.1.24). Catalysed by porphobilinogen synthase: hemB (HYI43_05830).
Porphobilinogen <=> Hydroxymethylbilane. 4 Porphobilinogen + H2O <=> Hydroxymethylbilane + 4 Ammonia (R00084, EC 2.5.1.61). Catalysed by hydroxymethylbilane synthase: hemC (HYI43_05820).
Hydroxymethylbilane <=> Uroporphyrinogen III. Hydroxymethylbilane <=> Uroporphyrinogen III + H2O (R03165, EC 4.2.1.75). Catalysed by uroporphyrinogen-III synthase: HYI43_05825.
Uroporphyrinogen III <=> Precorrin 2. 2 S-Adenosyl-L-methionine + Uroporphyrinogen III <=> 2 S-Adenosyl-L-homocysteine + Precorrin 2 (R03194, EC 2.1.1.107). Catalysed by uroporphyrin-III C-methyltransferase: cobA (HYI43_01910), cobA (HYI43_03075).
3-Phospho-D-glycerate <=> 3-Phosphonooxypyruvate. 3-Phospho-D-glycerate + NAD+ <=> 3-Phosphonooxypyruvate + NADH + H+ (R01513, EC 1.1.1.95). Catalysed by D-3-phosphoglycerate dehydrogenase / 2-oxoglutarate reductase: HYI43_05555.
D-Ribose 5-phosphate <=> 5-Phospho-alpha-D-ribose 1-diphosphate. ATP + D-Ribose 5-phosphate <=> AMP + 5-Phospho-alpha-D-ribose 1-diphosphate (R01049, EC 2.7.6.1). Catalysed by ribose-phosphate pyrophosphokinase: HYI43_11485.
D-Lysine <=> 6-Amino-2-oxohexanoate. D-Lysine + 2-Oxo acid <=> 6-Amino-2-oxohexanoate + D-Amino acid (R02851, EC 2.6.1.21). Catalysed by D-alanine transaminase: dat (HYI43_05415).
L-Serine <=> O-Acetyl-L-serine. L-Serine + Acetyl-CoA <=> O-Acetyl-L-serine + CoA (R00586, EC 2.3.1.30). Catalysed by serine O-acetyltransferase: cysE (HYI43_11120).
Hydrogen sulfide + O-Acetyl-L-serine <=> Acetate + L-Cysteine. O-Acetyl-L-serine + Hydrogen sulfide <=> L-Cysteine + Acetate (R00897, EC 2.5.1.47). Catalysed by cysteine synthase: cysK (HYI43_11420).
L-Serine <=> 5,10-Methylenetetrahydromethanopterin. L-Serine + 5,6,7,8-Tetrahydromethanopterin <=> 5,10-Methylenetetrahydromethanopterin + Glycine + H2O (R09099, EC 2.1.2.1). Catalysed by glycine hydroxymethyltransferase: HYI43_04385.
2-Phospho-D-glycerate <=> 3-Phospho-D-glycerate (R01518, EC 5.4.2.11, 5.4.2.12). Catalysed by 2,3-bisphosphoglycerate-dependent phosphoglycerate mutase: HYI43_02980, HYI43_11850; 2,3-bisphosphoglycerate-independent phosphoglycerate mutase: HYI43_09765.
alpha-D-Glucose 6-phosphate <=> beta-D-Fructose 6-phosphate (R02740, EC 5.3.1.9). Catalysed by glucose-6-phosphate isomerase: HYI43_09305.
Formate <=> CO2. Formate + NAD+ <=> H+ + CO2 + NADH (R00519, EC 1.17.1.9). Catalysed by formate dehydrogenase: HYI43_10490; formate dehydrogenase major subunit: fdhF (HYI43_03530).
2,3-Dihydroxytoluene <=> 2-Hydroxy-6-keto-2,4-heptadienoate. 2,3-Dihydroxytoluene + Oxygen <=> 2-Hydroxy-6-keto-2,4-heptadienoate (R04089, EC 1.13.11.2). Catalysed by catechol 2,3-dioxygenase: HYI43_02570, HYI43_08005.
D-Gluconic acid <=> 6-Phospho-D-gluconate. ATP + D-Gluconic acid <=> ADP + 6-Phospho-D-gluconate (R01737, EC 2.7.1.12). Catalysed by gluconokinase: gntK (HYI43_02675).
L-Aspartate 4-semialdehyde <=> (2S,4S)-4-Hydroxy-2,3,4,5-tetrahydrodipicolinate. L-Aspartate 4-semialdehyde + Pyruvate <=> (2S,4S)-4-Hydroxy-2,3,4,5-tetrahydrodipicolinate + H2O (R10147, EC 4.3.3.7). Catalysed by 4-hydroxy-tetrahydrodipicolinate synthase: HYI43_07040.
Urea <=> HCO3- + Ammonia. Urea + 2 H2O <=> HCO3- + 2 Ammonia (R13420, EC 3.5.1.5). Catalysed by urease subunit alpha: ureC (HYI43_01295); urease subunit beta: HYI43_01300; urease subunit gamma: HYI43_01305.
Ammonia <=> L-Glutamine. ATP + L-Glutamate + Ammonia <=> ADP + Orthophosphate + L-Glutamine (R00253, EC 6.3.1.2). Catalysed by glutamine synthetase: glnA (HYI43_07425).
3'-Phosphoadenylyl sulfate <=> Adenylyl sulfate. 3'-Phosphoadenylyl sulfate + H2O <=> Adenylyl sulfate + Orthophosphate (R00508, EC 3.1.3.7). Catalysed by bifunctional oligoribonuclease and PAP phosphatase NrnA: HYI43_05655.
O-Succinyl-L-homoserine + Hydrogen sulfide <=> L-Homocysteine + Succinate (R01288, EC 2.5.1.48). Catalysed by cystathionine gamma-synthase: HYI43_11930.
Carbamoyl phosphate <=> Ammonia + CO2. ATP + Ammonia + HCO3- <=> ADP + Carbamoyl phosphate + H2O (R00150, EC 2.7.2.2). Catalysed by carbamate kinase: arcC (HYI43_01030).
D-Glucose 1-phosphate <=> UDP-glucose. UTP + D-Glucose 1-phosphate <=> Diphosphate + UDP-glucose (R00289, EC 2.7.7.9). Catalysed by UTP--glucose-1-phosphate uridylyltransferase: galU (HYI43_02690).
(R)-Lactate <=> Pyruvate. (R)-Lactate + NAD+ <=> Pyruvate + NADH + H+ (R00704, EC 1.1.1.28). Catalysed by D-lactate dehydrogenase: HYI43_02305, HYI43_02550.
Ethanol <=> Acetaldehyde. Ethanol + NAD+ <=> Acetaldehyde + NADH + H+ (R00754, EC 1.1.1.1). Catalysed by alcohol dehydrogenase: HYI43_01550; alcohol dehydrogenase, propanol-preferring: adhP (HYI43_10705).
D-Fructose 1-phosphate <=> Glycerone phosphate. D-Fructose 1-phosphate <=> Glycerone phosphate + D-Glyceraldehyde (R02568, EC 4.1.2.13). Catalysed by fructose-bisphosphate aldolase, class I: HYI43_02075; fructose-bisphosphate aldolase, class II: HYI43_04325.
alpha-D-Glucose <=> beta-D-Glucose (R01602, EC 5.1.3.3). Catalysed by aldose 1-epimerase: HYI43_03395.
beta-D-Glucose <=> D-Glucono-1,5-lactone. beta-D-Glucose + NAD+ <=> D-Glucono-1,5-lactone + NADH + H+ (R01520, EC 1.1.1.47). Catalysed by glucose 1-dehydrogenase: HYI43_03755.
beta-D-Glucose <=> D-Glucono-1,5-lactone. beta-D-Glucose + NADP+ <=> D-Glucono-1,5-lactone + NADPH + H+ (R01521, EC 1.1.1.47). Catalysed by glucose 1-dehydrogenase: HYI43_03755.
beta-D-Glucose <=> beta-D-Glucose 6-phosphate. ATP + beta-D-Glucose <=> ADP + beta-D-Glucose 6-phosphate (R01600, EC 2.7.1.2). Catalysed by glucokinase: HYI43_06370.
alpha-D-Glucose <=> alpha-D-Glucose 6-phosphate. ATP + alpha-D-Glucose <=> ADP + alpha-D-Glucose 6-phosphate (R01786, EC 2.7.1.2). Catalysed by glucokinase: HYI43_06370.
D-Glucose 1-phosphate <=> alpha-D-Glucose 6-phosphate (R00959, EC 5.4.2.2). Catalysed by phosphoglucomutase: HYI43_01260.
Benzoyl phosphate <=> Benzoate. Benzoyl phosphate + H2O <=> Benzoate + Orthophosphate (R01421, EC 3.6.1.7). Catalysed by acylphosphatase: HYI43_06995.
L-Homoserine <=> O-Phospho-L-homoserine. ATP + L-Homoserine <=> ADP + O-Phospho-L-homoserine (R01771, EC 2.7.1.39). Catalysed by homoserine kinase: HYI43_07335.
O-Phospho-L-homoserine <=> L-Threonine. O-Phospho-L-homoserine + H2O <=> L-Threonine + Orthophosphate (R01466, EC 4.2.3.1). Catalysed by threonine synthase: HYI43_07340.
L-Threonine <=> Glycine. L-Threonine <=> Glycine + Acetaldehyde (R00751, EC 4.1.2.48). Catalysed by threonine aldolase: HYI43_07410.
L-Homoserine <=> L-Aspartate 4-semialdehyde. L-Homoserine + NAD+ <=> L-Aspartate 4-semialdehyde + NADH + H+ (R01773, EC 1.1.1.3). Catalysed by homoserine dehydrogenase: HYI43_07345.
L-Homoserine <=> L-Aspartate 4-semialdehyde. L-Homoserine + NADP+ <=> L-Aspartate 4-semialdehyde + NADPH + H+ (R01775, EC 1.1.1.3). Catalysed by homoserine dehydrogenase: HYI43_07345.
L-Homoserine <=> O-Succinyl-L-homoserine. Succinyl-CoA + L-Homoserine <=> CoA + O-Succinyl-L-homoserine (R01777, EC 2.3.1.46). Catalysed by homoserine O-acetyltransferase/O-succinyltransferase: HYI43_00055.
(S)-Lactaldehyde <=> (S)-Lactate. (S)-Lactaldehyde + NAD+ + H2O <=> (S)-Lactate + NADH + H+ (R01446, EC 1.2.1.22). Catalysed by lactaldehyde dehydrogenase / glycolaldehyde dehydrogenase: aldA.
(S)-Lactate <=> Pyruvate. (S)-Lactate + NAD+ <=> Pyruvate + NADH + H+ (R00703, EC 1.1.1.27). Catalysed by L-lactate dehydrogenase: HYI43_02455.
(S)-Lactate <=> (S)-Malate. (S)-Malate <=> (S)-Lactate + CO2 (R11074, EC 4.1.1.101). Catalysed by malolactic enzyme: HYI43_10515.
N-Succinyl-LL-2,6-diaminoheptanedioate <=> LL-2,6-Diaminoheptanedioate. N-Succinyl-LL-2,6-diaminoheptanedioate + H2O <=> Succinate + LL-2,6-Diaminoheptanedioate (R02734, EC 3.5.1.18). Catalysed by succinyl-diaminopimelate desuccinylase: HYI43_00430, HYI43_00715, pepV (HYI43_05410).
meso-2,6-Diaminoheptanedioate <=> L-Lysine. meso-2,6-Diaminoheptanedioate <=> L-Lysine + CO2 (R00451, EC 4.1.1.20). Catalysed by diaminopimelate decarboxylase: lysA (HYI43_07015).
D-Fructose <=> D-Fructose 1-phosphate. Protein N(pi)-phospho-L-histidine + D-Fructose <=> Protein histidine + D-Fructose 1-phosphate (R03232, EC 2.7.1.202). Catalysed by fructose PTS system EIIBC or EIIC component: HYI43_10160.
2,3,4,5-Tetrahydrodipicolinate <=> (2S,4S)-4-Hydroxy-2,3,4,5-tetrahydrodipicolinate. 2,3,4,5-Tetrahydrodipicolinate + NAD+ + H2O <=> (2S,4S)-4-Hydroxy-2,3,4,5-tetrahydrodipicolinate + NADH + H+ (R04198, EC 1.17.1.8). Catalysed by 4-hydroxy-tetrahydrodipicolinate reductase: HYI43_07035.
2,3,4,5-Tetrahydrodipicolinate <=> (2S,4S)-4-Hydroxy-2,3,4,5-tetrahydrodipicolinate. 2,3,4,5-Tetrahydrodipicolinate + NADP+ + H2O <=> (2S,4S)-4-Hydroxy-2,3,4,5-tetrahydrodipicolinate + NADPH + H+ (R04199, EC 1.17.1.8). Catalysed by 4-hydroxy-tetrahydrodipicolinate reductase: HYI43_07035.
3-Sulfocatechol <=> 2-Hydroxymuconate. 3-Sulfocatechol + Oxygen + H2O <=> 2-Hydroxymuconate + Sulfite (R07795, EC 1.13.11.2). Catalysed by catechol 2,3-dioxygenase: HYI43_02570, HYI43_08005.
Chloroacetaldehyde <=> Chloroacetic acid. Chloroacetaldehyde + NAD+ + H2O <=> Chloroacetic acid + NADH + H+ (R05286, EC 1.2.1.3). Catalysed by aldehyde dehydrogenase (NAD+): HYI43_02560, HYI43_04340.
trans-3-Chloro-2-propene-1-ol <=> trans-3-Chloroallyl aldehyde. trans-3-Chloro-2-propene-1-ol + NAD+ <=> trans-3-Chloroallyl aldehyde + NADH + H+ (R05233, EC 1.1.1.1). Catalysed by alcohol dehydrogenase: HYI43_01550; alcohol dehydrogenase, propanol-preferring: adhP.
trans-3-Chloroallyl aldehyde <=> trans-3-Chloroacrylic acid. trans-3-Chloroallyl aldehyde + H2O <=> trans-3-Chloroacrylic acid + 2 H+ (R05237, EC 1.2.1.3). Catalysed by aldehyde dehydrogenase (NAD+): HYI43_02560, HYI43_04340.
cis-3-Chloro-2-propene-1-ol <=> cis-3-Chloroallyl aldehyde. cis-3-Chloro-2-propene-1-ol + NAD+ <=> cis-3-Chloroallyl aldehyde + NADH + H+ (R05234, EC 1.1.1.1). Catalysed by alcohol dehydrogenase: HYI43_01550; alcohol dehydrogenase, propanol-preferring: adhP.
cis-3-Chloroallyl aldehyde <=> cis-3-Chloroacrylic acid. cis-3-Chloroallyl aldehyde + H2O <=> cis-3-Chloroacrylic acid + 2 H+ (R05238, EC 1.2.1.3). Catalysed by aldehyde dehydrogenase (NAD+): HYI43_02560, HYI43_04340.
3-Vinylcatechol <=> 2-Hydroxy-6-oxoocta-2,4,7-trienoate. 3-Vinylcatechol + Oxygen <=> 2-Hydroxy-6-oxoocta-2,4,7-trienoate (R05404, EC 1.13.11.2). Catalysed by catechol 2,3-dioxygenase: HYI43_02570, HYI43_08005.
4-Chlorocatechol <=> 5-Chloro-2-hydroxymuconic semialdehyde. 4-Chlorocatechol + Oxygen <=> 5-Chloro-2-hydroxymuconic semialdehyde (R05406, EC 1.13.11.2). Catalysed by catechol 2,3-dioxygenase: HYI43_02570, HYI43_08005.
1-Hydroxymethylnaphthalene <=> 1-Naphthaldehyde. 1-Hydroxymethylnaphthalene + NAD+ <=> 1-Naphthaldehyde + NADH + H+ (R06917, EC 1.1.1.1). Catalysed by alcohol dehydrogenase: HYI43_01550; alcohol dehydrogenase, propanol-preferring: adhP.
(2-Naphthyl)methanol <=> 2-Naphthaldehyde. (2-Naphthyl)methanol + NAD+ <=> 2-Naphthaldehyde + NADH + H+ (R06927, EC 1.1.1.1). Catalysed by alcohol dehydrogenase: HYI43_01550; alcohol dehydrogenase, propanol-preferring: adhP.

The pathway described above: Microbial metabolism in diverse environments - Staphylococcus taiwanensis
KEGG pathway stas01120
Class: Pathway map

[Modules complete in this genome]
Formaldehyde assimilation, ribulose monophosphate pathway (M00345)
Pentose phosphate pathway (Pentose phosphate cycle) (M00004)
Pentose phosphate pathway, oxidative phase, glucose-6P => ribulose-5P (M00006)
Pentose phosphate pathway, non-oxidative phase, fructose-6P => ribose-5P (M00007)
Assimilatory sulfate reduction, sulfate => H2S (M00176)
Phosphate acetyltransferase-acetate kinase pathway, acetyl-CoA => acetate (M00579)
Pentose phosphate pathway, archaea, fructose-6P => ribose-5P (M00580)
